iCN718 strain model 1413216.3: Purine metabolism (De novo)
Organism: Acinetobacter baumannii strain 1413216.3
14 reactions and 15 genes.

- L-Glutamine + H2O + 5-Phospho-alpha-D-ribose 1-diphosphate -> L-Glutamate + Diphosphate + 5-Phospho-beta-D-ribosylamine in the cytosol. Glutamine phosphoribosyldiphosphate amidotransferase (EC 2.4.2.14), encoded by ABAYE1280.
- ATP C10H12N5O13P3 + Glycine + 5-Phospho-beta-D-ribosylamine <-> ADP C10H12N5O10P2 + N1-(5-Phospho-D-ribosyl)glycinamide + 2 H+ + Phosphate in the cytosol. Phosphoribosylamine---glycine ligase (EC 6.3.4.13), encoded by ABAYE1366.
- 10-Formyltetrahydrofolate + N1-(5-Phospho-D-ribosyl)glycinamide -> N2-Formyl-N1-(5-phospho-D-ribosyl)glycinamide + H+ + 5,6,7,8-Tetrahydrofolate in the cytosol. Phosphoribosylglycinamide formyltransferase (EC 2.1.2.2), encoded by ABAYE0888 or ABAYE2179.
- ATP C10H12N5O13P3 + N2-Formyl-N1-(5-phospho-D-ribosyl)glycinamide + L-Glutamine + H2O -> ADP C10H12N5O10P2 + 2-(Formamido)-N1-(5-phospho-D-ribosyl)acetamidine + L-Glutamate + H+ + Phosphate in the cytosol. Phosphoribosylformylglycinamidine synthase (EC 6.3.5.3), encoded by ABAYE0912.
- ATP C10H12N5O13P3 + 2-(Formamido)-N1-(5-phospho-D-ribosyl)acetamidine -> ADP C10H12N5O10P2 + 5-amino-1-(5-phospho-D-ribosyl)imidazole + Phosphate in the cytosol. Phosphoribosylformylglycinamidine cyclo-ligase (EC 6.3.3.1), encoded by ABAYE0889.
- 5-amino-1-(5-phospho-D-ribosyl)imidazole + ATP C10H12N5O13P3 + CO2 + H2O -> 5-amino-1-(5-phospho-D-ribosyl)imidazole-4-carboxylate + ADP C10H12N5O10P2 + 2 H+ + Phosphate in the cytosol. Phosphoribosylaminoimidazole carboxylase  ATP dependent, encoded by ABAYE3871 and ABAYE3872.
- 5-amino-1-(5-phospho-D-ribosyl)imidazole-4-carboxylate + L-Aspartate + ATP C10H12N5O13P3 <-> (S)-2-[5-Amino-1-(5-phospho-D-ribosyl)imidazole-4-carboxamido]succinate + ADP C10H12N5O10P2 + H+ + Phosphate in the cytosol. Phosphoribosylaminoimidazolesuccinocarboxamide synthase (EC 6.3.2.6), encoded by ABAYE0056.
- (S)-2-[5-Amino-1-(5-phospho-D-ribosyl)imidazole-4-carboxamido]succinate <-> 5-Amino-1-(5-Phospho-D-ribosyl)imidazole-4-carboxamide + Fumarate in the cytosol. Adenylosuccinate lyase (EC 4.3.2.2), encoded by ABAYE1039.
- 10-Formyltetrahydrofolate + 5-Amino-1-(5-Phospho-D-ribosyl)imidazole-4-carboxamide <-> 5-Formamido-1-(5-phospho-D-ribosyl)imidazole-4-carboxamide + 5,6,7,8-Tetrahydrofolate in the cytosol. Phosphoribosylaminoimidazolecarboxamide formyltransferase (EC 2.1.2.3), encoded by ABAYE1367.
- H2O + IMP <-> 5-Formamido-1-(5-phospho-D-ribosyl)imidazole-4-carboxamide in the cytosol. IMP cyclohydrolase (EC 2.1.2.3, 3.5.4.10), encoded by ABAYE1367.
- N6-(1,2-Dicarboxyethyl)-AMP <-> AMP C10H12N5O7P + Fumarate in the cytosol. Adenylsuccinate lyase (EC 4.3.2.2), encoded by ABAYE1039.
- L-Aspartate + GTP C10H12N5O14P3 + IMP -> N6-(1,2-Dicarboxyethyl)-AMP + GDP C10H12N5O11P2 + 2 H+ + Phosphate in the cytosol. Adenylosuccinate synthase (EC 6.3.4.4), encoded by ABAYE2592.
- H2O + IMP + NAD+ -> H+ + NADH + Xanthosine 5'-phosphate in the cytosol. IMP dehydrogenase (EC 1.1.1.205), encoded by ABAYE0166.
- ATP C10H12N5O13P3 + L-Glutamine + H2O + Xanthosine 5'-phosphate -> AMP C10H12N5O7P + L-Glutamate + GMP C10H12N5O8P + 2 H+ + Diphosphate in the cytosol. GMP synthase (EC 6.3.5.2), encoded by ABAYE1456 or ABAYE3740.